Cardiolipin Biosynthesis CL(i-16:0/i-16:0/22:0/22:0) (PW546296)

Organism: Mus musculus
Category: Metabolic
Propagated by homology from PW467051

Summary:
Cardiolipin (CL) is an important component of the inner mitochondrial membrane where it constitutes about 20% of the total lipid composition. It is essential for the optimal function of numerous enzymes that are involved in mitochondrial energy metabolism (Wikipedia). Cardiolipin biosynthesis occurs mainly in the mitochondria, but there also exists an alternative synthesis route for CDP-diacylglycerol that takes place in the endoplasmic reticulum. This second route may supplement this pathway. All membrane-localized enzymes are coloured dark green in the image. First, dihydroxyacetone phosphate (or glycerone phosphate) from glycolysis is used by the cytosolic enzyme glycerol-3-phosphate dehydrogenase [NAD(+)] to synthesize sn-glycerol 3-phosphate. Second, the mitochondrial outer membrane enzyme glycerol-3-phosphate acyltransferase esterifies an acyl-group to the sn-1 position of sn-glycerol 3-phosphate to form 1-acyl-sn-glycerol 3-phosphate (lysophosphatidic acid or LPA). Third, the enzyme 1-acyl-sn-glycerol-3-phosphate acyltransferase converts LPA into phosphatidic acid (PA or 1,2-diacyl-sn-glycerol 3-phosphate) by esterifying an acyl-group to the sn-2 position of the glycerol backbone. PA is then transferred to the inner mitochondrial membrane to continue cardiolipin synthesis. Fourth, magnesium-dependent phosphatidate cytidylyltransferase catalyzes the conversion of PA into CDP-diacylglycerol. Fifth, CDP-diacylglycerol--glycerol-3-phosphate 3-phosphatidyltransferase synthesizes phosphatidylglycerophosphate (PGP). Sixth, phosphatidylglycerophosphatase and protein-tyrosine phosphatase dephosphorylates PGP to form phosphatidylglycerol (PG). Last, cardiolipin synthase catalyzes the synthesis of cardiolipin by transferring a phosphatidyl group from a second CDP-diacylglycerol to PG. It requires a divalent metal cation cofactor.

Reactions among these elements:
1. Dihydroxyacetone phosphate + NADH => Glycerol 3-phosphate + NAD; catalyst: Glycerol-3-phosphate dehydrogenase [NAD(+)], cytoplasmic (Gpd1)

Proteins:
Glycerol-3-phosphate dehydrogenase [NAD(+)], cytoplasmic (Gpd1, P13707); Glycerol-3-phosphate dehydrogenase [NAD(+)], cytoplasmic (Gpd1, Q5DTS5); 1-Acyl-sn-glycerol-3-phosphate acyltransferase epsilon (Agpat5, Q9D1E8); 1-acyl-sn-glycerol-3-phosphate acyltransferase epsilon (Agpat5, Q8CGN6); Phosphatidate cytidylyltransferase 2 (Cds2, Q99L43); Phosphatidate cytidylyltransferase 2 (Cds2, Q6NSU1); CDP-diacylglycerol--glycerol-3-phosphate 3-phosphatidyltransferase, mitochondrial (Pgs1, Q8BHF7); CDP-diacylglycerol--glycerol-3-phosphate 3-phosphatidyltransferase, mitochondrial (Pgs1, Q8R4R7); Phosphatidylglycerophosphatase and protein-tyrosine phosphatase 1 (Ptpmt1, Q66GT5); Phosphatidylglycerophosphatase and protein-tyrosine phosphatase 1 (Ptpmt1, Q9D622); Glycerol-3-phosphate acyltransferase; Cardiolipin synthase

Genes in the diagram:
Gpam, Crls1

Metabolites:
CDP-DG(22:0/22:0); CDP-DG(i-16:0/i-16:0); Coenzyme A; Cytidine monophosphate; Cytidine triphosphate; Dihydroxyacetone phosphate; Glycerol 3-phosphate; Hydrogen Ion; Isohexadecanoyl-CoA; NAD; NADH; PG(16:0/16:0); Phosphate; Pyrophosphate; Water